A KEGG organism pathway
Organism: Campylobacter jejuni subsp. jejuni R14 (Prokaryotes > Bacteria > Campylobacterota > Campylobacter)
Derived from the reference map by orthology, which does not show that the pathway is active here.

Reactions
- di-trans,poly-cis-Undecaprenyl diphosphate => di-trans,poly-cis-Undecaprenyl phosphate. di-trans,poly-cis-Undecaprenyl diphosphate + H2O <=> di-trans,poly-cis-Undecaprenyl phosphate + Orthophosphate (R05627, EC 3.6.1.27). Catalysed by undecaprenyl-diphosphatase: H730_01340.
- CDP-glycerol + 4-O-[(2R)-1-Glycerophospho]-N-acetyl-beta-D-mannosaminyl-(1->4)-N-acetyl-alpha-D-glucosaminyl-diphospho-ditrans,octacis-undecaprenol => PolyGroP-WTA. n CDP-glycerol + 4-O-[(2R)-1-Glycerophospho]-N-acetyl-beta-D-mannosaminyl-(1->4)-N-acetyl-alpha-D-glucosaminyl-diphospho-ditrans,octacis-undecaprenol <=> n CMP + PolyGroP-WTA (R12861, EC 2.7.8.12). Catalysed by CDP-glycerol glycerophosphotransferase: H730_08190.

This pathway is Teichoic acid biosynthesis - Campylobacter jejuni subsp. jejuni R14.
KEGG pathway cjer00552
Class: Metabolism > Glycan biosynthesis and metabolism
